One subsystem of Path2Models BMID000000140713, a genome-scale metabolic model of Desulfovibrio desulfuricans (strain ATCC 27774 / DSM 6949): 18 reactions and 11 genes.
The model assigns no subsystems; reactions are grouped by the KEGG pathway of their KEGG reaction, so a group may be only a fragment of its pathway. Arrows are two-way because the pipeline did not curate directions.

reaction | equation | compartment | EC | gene rule | PMID
5,10-methylenetetrahydrofolate,NADPH:dUMP C-methyltransferase | H(+) + (6R)-5,10-methylenetetrahydrofolate + dUMP + NADPH ⇌ dTMP + NADP(+) + (6S)-5,6,7,8-tetrahydrofolate | intracellular | 2.1.1.148 | Ddes_0584 | -
5-methyltetrahydrofolate:NADP+ oxidoreductase | H(+) + (6R)-5,10-methylenetetrahydrofolate + NADPH ⇌ 5-methyltetrahydrofolate(2-) + NADP(+) | intracellular | 1.5.1.20, 1.7.99.5 | Ddes_2008 | -
5-Methyltetrahydrofolate:L-homocysteine S-methyltransferase | L-methionine zwitterion + (6S)-5,6,7,8-tetrahydrofolate ⇌ homocysteine zwitterion + 5-methyltetrahydrofolate(2-) | intracellular | 2.1.1.13, 2.1.1.14 | Ddes_1442 | -
5-methyltetrahydrofolate:NAD+ oxidoreductase | H(+) + NADH(2-) + (6R)-5,10-methylenetetrahydrofolate ⇌ 5-methyltetrahydrofolate(2-) + NAD(+) | intracellular | 1.5.1.20 | Ddes_2008 | -
5-methyltetrahydrofolate:ferredoxin oxidoreductase | 2 H(+) + 2 reduced ferredoxin + (6R)-5,10-methylenetetrahydrofolate ⇌ 2 oxidized ferredoxin + 5-methyltetrahydrofolate(2-) | intracellular | 1.5.7.1 | Ddes_2008 | -
5,10-methylenetetrahydrofolate:NAD+ oxidoreductase | (6R)-5,10-methylenetetrahydrofolate + NAD(+) ⇌ NADH(2-) + (6R)-5,10-methenyltetrahydrofolate | intracellular | 1.5.1.15, 1.5.1.5 | Ddes_2215 | -
R04326 | H2O + N(1)-(5-phospho-D-ribosyl)glycinamide(1-) + (6R)-5,10-methenyltetrahydrofolate ⇌ 2 H(+) + N(2)-formyl-N(1)-(5-phospho-D-ribosyl)glycinamide(2-) + (6S)-5,6,7,8-tetrahydrofolate | intracellular | 2.1.2.2 | Ddes_2208 | -
10-Formyltetrahydrofolate:5'-phosphoribosylglycinamide formyltransferase | H(+) + N(2)-formyl-N(1)-(5-phospho-D-ribosyl)glycinamide(2-) + (6S)-5,6,7,8-tetrahydrofolate ⇌ 10-formyltetrahydrofolate(2-) + N(1)-(5-phospho-D-ribosyl)glycinamide(1-) | intracellular | 2.1.2.2 | Ddes_2208 or Ddes_1296 or Ddes_2264 | -
10-Formyltetrahydrofolate:5'-phosphoribosyl-5-amino-4-imidazolecarboxamide formyltransferase | 10-formyltetrahydrofolate(2-) + 5-amino-1-(5-phospho-D-ribosyl)imidazole-4-carboxamide(2-) ⇌ 5-formamido-1-(5-phospho-D-ribosyl)imidazole-4-carboxamide(2-) + (6S)-5,6,7,8-tetrahydrofolate | intracellular | 2.1.2.3 | Ddes_2264 or Ddes_1296 or Ddes_2208 | -
5,10-Methylenetetrahydrofolate:glycine hydroxymethyltransferase | (6R)-5,10-methylenetetrahydrofolate + H2O + glycine ⇌ L-serine + (6S)-5,6,7,8-tetrahydrofolate | intracellular | 2.1.2.1 | Ddes_1617 or Ddes_0786 | -
S-aminomethyldihydrolipoylprotein:(6S)-tetrahydrofolate aminomethyltransferase (ammonia-forming) | NH4(+) + dihydrolipoylprotein + (6R)-5,10-methylenetetrahydrofolate ⇌ (6S)-5,6,7,8-tetrahydrofolate + S(8)-aminomethyldihydrolipoylprotein | intracellular | 2.1.2.10 | Ddes_0786 or Ddes_1617 | -
10-Formyltetrahydrofolate:L-methionyl-tRNA N-formyltransferase | (6S)-5,6,7,8-tetrahydrofolate + N-formylmethionyl-tRNA(fMet) ⇌ 10-formyltetrahydrofolate(2-) + Met-tRNA(Met) | intracellular | 2.1.2.9 | Ddes_0012 | -
5,10-Methenyltetrahydrofolate 5-hydrolase (decyclizing) | H2O + (6R)-5,10-methenyltetrahydrofolate ⇌ H(+) + 10-formyltetrahydrofolate(2-) | intracellular | 3.5.4.9, 6.3.4.3 | Ddes_2215 | -
Formate:tetrahydrofolate ligase (ADP-forming) | ATP + formate + (6S)-5,6,7,8-tetrahydrofolate ⇌ 10-formyltetrahydrofolate(2-) + ADP + phosphate | intracellular | 3.5.4.9, 6.3.4.3 | Ddes_1296 or Ddes_2208 or Ddes_2264 | -
5,10-Methylenetetrahydrofolate:D-alanine 2-hydroxymethyltransferase | D-alanine zwitterion + (6R)-5,10-methylenetetrahydrofolate + H2O ⇌ 2-methylserine zwitterion + (6S)-5,6,7,8-tetrahydrofolate | intracellular | 2.1.2.7 | Ddes_0786 or Ddes_1617 | -
5,10-methylenetetrahydrofolate:NADP+ oxidoreductase | (6R)-5,10-methylenetetrahydrofolate + NADP(+) ⇌ (6R)-5,10-methenyltetrahydrofolate + NADPH | intracellular | 1.5.1.5 | Ddes_2215 | -
5-Formyltetrahydrofolate cyclo-ligase (ADP-forming) | H(+) + ATP + 5-Formyltetrahydrofolate ⇌ H(+) + (6R)-5,10-methenyltetrahydrofolate + ADP + phosphate | intracellular | 6.3.3.2 | Ddes_0793 | -
S-Aminomethyldihydrolipoylprotein:(6S)-tetrahydrofolate aminomethyltransferase (ammonia-forming) | H2O + (6R)-5,10-methenyltetrahydrofolate ⇌ H(+) + 5-Formyltetrahydrofolate | intracellular | 2.1.2.10 | Ddes_0786 | -

Genes: Ddes_2208, Ddes_1296, Ddes_2264, Ddes_0584, Ddes_1617, Ddes_0786, Ddes_1442, Ddes_2008, Ddes_2215, Ddes_0793, Ddes_0012

Subsystem: One carbon pool by folate